KBase model GCF_000007645.1: Phenylalanine, tyrosine and tryptophan biosynthesis
Organism: Staphylococcus epidermidis ATCC 12228
19 reactions and 17 genes.
The model file names no subsystems; reactions are grouped by the subsystem or pathway that their identifiers have in BiGG, VMH, KEGG or MetaCyc, so a group may be only a fragment of its pathway.

- ATP + Shikimate <-> ADP + H+ + 3-phosphoshikimate in the cytosol. ATP:shikimate 3-phosphotransferase (EC 2.7.1.71), encoded by SE1224. KEGG R02412.
- Phosphoenolpyruvate + 3-phosphoshikimate <-> Phosphate + 5-O--1-Carboxyvinyl-3-phosphoshikimate in the cytosol. Phosphoenolpyruvate:3-phosphoshikimate 5-O-(1-carboxyvinyl)-transferase (EC 2.5.1.19), encoded by SE1153. KEGG R03460.
- 5-O--1-Carboxyvinyl-3-phosphoshikimate -> Phosphate + Chorismate in the cytosol. 5-O-(1-Carboxyvinyl)-3-phosphoshikimate phosphate-lyase (chorismate-forming) (EC 4.2.3.5), encoded by SE1155. KEGG R01714.
- L-Glutamine + Chorismate -> Pyruvate + L-Glutamate + H+ + Anthranilate in the cytosol. Chorismate pyruvate-lyase (amino-accepting) (EC 4.1.3.27), encoded by SE1048 and SE1049. KEGG R00986.
- Anthranilate + PRPP -> PPi + H+ + N-5-phosphoribosyl-anthranilate in the cytosol. N-(5-Phospho-D-ribosyl)anthranilate:pyrophosphate phosphoribosyl-transferase (EC 2.4.2.18), encoded by SE1050. KEGG R01073.
- N-5-phosphoribosyl-anthranilate <-> 1-(2-carboxyphenylamino)-1-deoxyribulose 5-phosphate in the cytosol. N-(5-Phospho-beta-D-ribosyl)anthranilate ketol-isomerase (EC 5.3.1.24), encoded by SE1052. KEGG R03509.
- H+ + 1-(2-carboxyphenylamino)-1-deoxyribulose 5-phosphate -> H2O + CO2 + Indoleglycerol phosphate in the cytosol. 1-(2-Carboxyphenylamino)-1-deoxy-D-ribulose-5-phosphate carboxy-lyase(cyclizing) (EC 4.1.1.48), encoded by SE1051. KEGG R03508.
- Indoleglycerol phosphate <-> Glyceraldehyde3-phosphate + indol in the cytosol. (1S,2R)-1-C-(indol-3-yl)glycerol 3-phosphate D-glyceraldehyde-3-phosphate-lyase (EC 4.1.2.8, 4.2.1.20), encoded by SE1054 and SE1053. KEGG R02340.
- L-Serine + indol -> H2O + L-Tryptophan in the cytosol. L-serine hydro-lyase (adding indole; L-tryptophan-forming) (EC 4.2.1.122, 4.2.1.20), encoded by SE1054 and SE1053. KEGG R00674.
- NH3 + Chorismate -> H2O + Pyruvate + H+ + Anthranilate in the cytosol. chorismate pyruvate-lyase (amino-accepting; anthranilate-forming) (EC 4.1.3.27), encoded by SE1048 and SE1049. KEGG R00985.
- Chorismate -> Prephenate in the cytosol. Chorismate pyruvatemutase (EC 5.4.99.5), no gene assigned. KEGG R01715.
- NAD + Prephenate -> NADH + CO2 + p-hydroxyphenylpyruvate in the cytosol. Prephenate:NAD+ oxidoreductase(decarboxylating) (EC 1.3.1.12), encoded by SE1047. KEGG R01728.
- NADP + Prephenate -> NADPH + CO2 + p-hydroxyphenylpyruvate in the cytosol. Prephenate:NADP+ oxidoreductase(decarboxylating) (EC 1.3.1.13), encoded by SE1047. KEGG R01730.
- H+ + Prephenate -> H2O + CO2 + Phenylpyruvate in the cytosol. prephenate hydro-lyase (decarboxylating; phenylpyruvate-forming) (EC 4.2.1.51, 4.2.1.91), encoded by SE1599. KEGG R01373.
- Oxaloacetate + Pretyrosine <-> L-Aspartate + Prephenate in the cytosol. L-arogenate:2-oxoglutarate aminotransferase (EC 2.6.1.57, 2.6.1.78), encoded by SE0504. KEGG R01731.
- NADP + Shikimate <-> NADPH + H+ + 3-Dehydroshikimate in the cytosol. Shikimate:NADP+ 3-oxidoreductase (EC 1.1.1.25, 1.1.1.282), encoded by SE1282. KEGG R02413.
- H2O + Phosphoenolpyruvate + D-Erythrose4-phosphate -> Phosphate + DAHP in the cytosol. Phosphoenolpyruvate:D-erythrose-4-phosphate C-(1-carboxyvinyl)transferase (phosphate hydrolysing, 2-carboxy-2-oxoethyl-forming) (EC 2.5.1.54, 4.1.2.15), encoded by SE1410. KEGG R01826.
- DAHP -> Phosphate + 5-Dehydroquinate in the cytosol. 2-Dehydro-3-deoxy-D-arabino-heptonate 7-phosphate phosphate-lyase (cyclyzing) (EC 4.2.3.4), encoded by SE1154. KEGG R03083.
- 5-Dehydroquinate -> H2O + 3-Dehydroshikimate in the cytosol. 3-Dehydroquinate hydro-lyase (EC 4.2.1.10), encoded by SE0592. KEGG R03084.